A KEGG organism pathway
Organism: Pediococcus pentosaceus SL4 (Prokaryotes > Bacteria > Bacilli > Pediococcus)
The steps and any description are KEGG's general ones. This genome's genes are matched to them by orthology.

## Reaction sequence 1
1. Glycerone phosphate <=> D-Glyceraldehyde 3-phosphate. D-Glyceraldehyde 3-phosphate <=> Glycerone phosphate (R01015, EC 5.3.1.1). Catalysed by triosephosphate isomerase (TIM): T256_02730.
2. D-Glyceraldehyde 3-phosphate <=> 3-Phospho-D-glyceroyl phosphate. D-Glyceraldehyde 3-phosphate + Orthophosphate + NAD+ <=> 3-Phospho-D-glyceroyl phosphate + NADH + H+ (R01061, EC 1.2.1.12). Catalysed by glyceraldehyde 3-phosphate dehydrogenase (phosphorylating): T256_02720.
3. 3-Phospho-D-glyceroyl phosphate <=> 3-Phospho-D-glycerate. ATP + 3-Phospho-D-glycerate <=> ADP + 3-Phospho-D-glyceroyl phosphate (R01512, EC 2.7.2.3). Catalysed by phosphoglycerate kinase: T256_02725.
4. 3-Phospho-D-glycerate <=> 2-Phospho-D-glycerate. 2-Phospho-D-glycerate <=> 3-Phospho-D-glycerate (R01518, EC 5.4.2.11). Catalysed by 2,3-bisphosphoglycerate-dependent phosphoglycerate mutase: T256_07460, gpmA (T256_08415).
5. 2-Phospho-D-glycerate <=> Phosphoenolpyruvate. 2-Phospho-D-glycerate <=> Phosphoenolpyruvate + H2O (R00658, EC 4.2.1.11). Catalysed by enolase 1/2/3: eno (T256_02735).
6. Phosphoenolpyruvate => Pyruvate. ATP + Pyruvate <=> ADP + Phosphoenolpyruvate (R00200, EC 2.7.1.40). Catalysed by pyruvate kinase: T256_05370.

## Reaction sequence 2
1. D-Fructose 6-phosphate + D-Glyceraldehyde 3-phosphate <=> D-Erythrose 4-phosphate + D-Xylulose 5-phosphate (R01067, EC 2.2.1.1). Catalysed by transketolase: T256_01010.
2. D-Erythrose 4-phosphate + D-Fructose 6-phosphate <=> Sedoheptulose 7-phosphate + D-Glyceraldehyde 3-phosphate. Sedoheptulose 7-phosphate + D-Glyceraldehyde 3-phosphate <=> D-Erythrose 4-phosphate + D-Fructose 6-phosphate (R08575, EC 2.2.1.2). Catalysed by transaldolase: T256_01015.
3. Sedoheptulose 7-phosphate + D-Glyceraldehyde 3-phosphate <=> D-Ribose 5-phosphate + D-Xylulose 5-phosphate (R01641, EC 2.2.1.1). Catalysed by transketolase: T256_01010.
4. D-Xylulose 5-phosphate <=> D-Ribulose 5-phosphate. D-Ribulose 5-phosphate <=> D-Xylulose 5-phosphate (R01529, EC 5.1.3.1). Catalysed by ribulose-phosphate 3-epimerase: T256_04075.
5. D-Ribulose 5-phosphate <=> D-Ribose 5-phosphate. D-Ribose 5-phosphate <=> D-Ribulose 5-phosphate (R01056, EC 5.3.1.6). Catalysed by ribose 5-phosphate isomerase A: T256_07440.

## Reaction sequence 3 (genes listed for only part of it)
1. L-Aspartate => 4-Phospho-L-aspartate. ATP + L-Aspartate <=> ADP + 4-Phospho-L-aspartate (R00480, EC 2.7.2.4). Catalysed by aspartate kinase: T256_00780.
2. 4-Phospho-L-aspartate => L-Aspartate 4-semialdehyde. L-Aspartate 4-semialdehyde + Orthophosphate + NADP+ <=> 4-Phospho-L-aspartate + NADPH + H+ (R02291, EC 1.2.1.11). Catalysed by aspartate-semialdehyde dehydrogenase: T256_00745.
3. L-Aspartate 4-semialdehyde => (2S,4S)-4-Hydroxy-2,3,4,5-tetrahydrodipicolinate. L-Aspartate 4-semialdehyde + Pyruvate <=> (2S,4S)-4-Hydroxy-2,3,4,5-tetrahydrodipicolinate + H2O (R10147, EC 4.3.3.7). Catalysed by 4-hydroxy-tetrahydrodipicolinate synthase: T256_00760.
4. (2S,4S)-4-Hydroxy-2,3,4,5-tetrahydrodipicolinate => 2,3,4,5-Tetrahydrodipicolinate. 2,3,4,5-Tetrahydrodipicolinate + NAD+ + H2O <=> (2S,4S)-4-Hydroxy-2,3,4,5-tetrahydrodipicolinate + NADH + H+ (R04198, EC 1.17.1.8). Catalysed by 4-hydroxy-tetrahydrodipicolinate reductase: T256_00755. Alternatively: 2,3,4,5-Tetrahydrodipicolinate + NADP+ + H2O <=> (2S,4S)-4-Hydroxy-2,3,4,5-tetrahydrodipicolinate + NADPH + H+ (R04199, EC 1.17.1.8). Catalysed by 4-hydroxy-tetrahydrodipicolinate reductase: T256_00755.
5. 2,3,4,5-Tetrahydrodipicolinate => N-Acetyl-L-2-amino-6-oxopimelate. Reaction R04364. No gene is listed for this step.
6. N-Acetyl-L-2-amino-6-oxopimelate => N6-Acetyl-LL-2,6-diaminoheptanedioate. N6-Acetyl-LL-2,6-diaminoheptanedioate + 2-Oxoglutarate <=> N-Acetyl-L-2-amino-6-oxopimelate + L-Glutamate (R04467, EC 2.6.1.-). Catalysed by aminotransferase: T256_00750.
7. N6-Acetyl-LL-2,6-diaminoheptanedioate => LL-2,6-Diaminoheptanedioate. N6-Acetyl-LL-2,6-diaminoheptanedioate + H2O <=> Acetate + LL-2,6-Diaminoheptanedioate (R02733, EC 3.5.1.47). Catalysed by N-acetyldiaminopimelate deacetylase: T256_00765.
8. LL-2,6-Diaminoheptanedioate <=> meso-2,6-Diaminoheptanedioate (R02735, EC 5.1.1.7). Catalysed by diaminopimelate epimerase: T256_00785.
9. meso-2,6-Diaminoheptanedioate => L-Lysine. meso-2,6-Diaminoheptanedioate <=> L-Lysine + CO2 (R00451, EC 4.1.1.20). Catalysed by diaminopimelate decarboxylase: T256_00775.

## Reaction sequence 4 (genes listed for only part of it)
1. L-Aspartate => 4-Phospho-L-aspartate. Reaction R00480 (T256_00780), as in step 1 of reaction sequence 3.
2. 4-Phospho-L-aspartate => L-Aspartate 4-semialdehyde. Reaction R02291 (T256_00745), as in step 2 of reaction sequence 3.
3. L-Aspartate 4-semialdehyde => (2S,4S)-4-Hydroxy-2,3,4,5-tetrahydrodipicolinate. Reaction R10147 (T256_00760), as in step 3 of reaction sequence 3.
4. (2S,4S)-4-Hydroxy-2,3,4,5-tetrahydrodipicolinate => 2,3,4,5-Tetrahydrodipicolinate. Reaction R04198 (T256_00755), as in step 4 of reaction sequence 3. Alternatively: Reaction R04199 (T256_00755), as in step 4 of reaction sequence 3.
5. 2,3,4,5-Tetrahydrodipicolinate => N-Succinyl-2-L-amino-6-oxoheptanedioate. Succinyl-CoA + 2,3,4,5-Tetrahydrodipicolinate + H2O <=> CoA + N-Succinyl-2-L-amino-6-oxoheptanedioate (R04365, EC 2.3.1.117). Catalysed by 2,3,4,5-tetrahydropyridine-2,6-dicarboxylate N-succinyltransferase: T256_00770.
6. N-Succinyl-2-L-amino-6-oxoheptanedioate => N-Succinyl-LL-2,6-diaminoheptanedioate. Reaction R04475. No gene is listed for this step.
7. N-Succinyl-LL-2,6-diaminoheptanedioate => LL-2,6-Diaminoheptanedioate. N-Succinyl-LL-2,6-diaminoheptanedioate + H2O <=> Succinate + LL-2,6-Diaminoheptanedioate (R02734, EC 3.5.1.18). Catalysed by succinyl-diaminopimelate desuccinylase: T256_00645.
8. LL-2,6-Diaminoheptanedioate => meso-2,6-Diaminoheptanedioate. Reaction R02735 (T256_00785), as in step 8 of reaction sequence 3.
9. meso-2,6-Diaminoheptanedioate => L-Lysine. Reaction R00451 (T256_00775), as in step 9 of reaction sequence 3.

## Reaction sequence 5 (genes listed for only part of it)
1. L-Methionine => S-Adenosyl-L-methionine. Orthophosphate + Diphosphate + S-Adenosyl-L-methionine <=> ATP + L-Methionine + H2O (R00177, EC 2.5.1.6). Catalysed by S-adenosylmethionine synthetase: T256_03425.
2. S-Adenosyl-L-methionine => S-Adenosyl-L-homocysteine. Reaction R10404. No gene is listed for this step.
3. S-Adenosyl-L-homocysteine => S-Ribosyl-L-homocysteine. S-Adenosyl-L-homocysteine + H2O <=> S-Ribosyl-L-homocysteine + Adenine (R00194, EC 3.2.2.9). Catalysed by adenosylhomocysteine nucleosidase: T256_05785.
4. S-Ribosyl-L-homocysteine => L-Homocysteine. S-Ribosyl-L-homocysteine <=> (S)-4,5-Dihydroxypentane-2,3-dione + L-Homocysteine (R01291, EC 4.4.1.21). Catalysed by S-ribosylhomocysteine lyase: T256_08060.
5. L-Homocysteine => L-Cystathionine. Reaction R10305. No gene is listed for this step.
6. L-Cystathionine => L-Cysteine. Reaction R01001. No gene is listed for this step.

## Reaction sequence 6 (genes listed for only part of it)
1. D-Ribulose 5-phosphate + Formaldehyde <=> D-arabino-Hex-3-ulose 6-phosphate. Reaction R05338. No gene is listed for this step.
2. D-arabino-Hex-3-ulose 6-phosphate <=> D-Fructose 6-phosphate. Reaction R05339. No gene is listed for this step.
3. D-Fructose 6-phosphate <=> D-Fructose 1,6-bisphosphate. ATP + D-Fructose 6-phosphate <=> ADP + D-Fructose 1,6-bisphosphate (R00756, EC 2.7.1.11). Catalysed by 6-phosphofructokinase 1: T256_05375.
4. D-Fructose 1,6-bisphosphate <=> D-Glyceraldehyde 3-phosphate. D-Fructose 1,6-bisphosphate <=> Glycerone phosphate + D-Glyceraldehyde 3-phosphate (R01068, EC 4.1.2.13). Catalysed by fructose-bisphosphate aldolase, class II: T256_06675.

## Further reactions
- Pyruvate => (S)-2-Acetolactate. (S)-2-Acetolactate + CO2 <=> 2 Pyruvate (R00226, EC 2.2.1.6). Catalysed by acetolactate synthase I/II/III large subunit: T256_02115.
- 2-Oxobutanoate => (S)-2-Aceto-2-hydroxybutanoate. Pyruvate + 2-Oxobutanoate <=> (S)-2-Aceto-2-hydroxybutanoate + CO2 (R08648, EC 2.2.1.6). Catalysed by acetolactate synthase I/II/III large subunit: T256_02115.
- L-Threonine => 2-Oxobutanoate. L-Threonine <=> 2-Oxobutanoate + Ammonia (R00996, EC 4.3.1.19). Catalysed by threonine dehydratase: T256_00965.
- Carbamoyl phosphate + L-Ornithine => L-Citrulline. Carbamoyl phosphate + L-Ornithine <=> Orthophosphate + L-Citrulline (R01398, EC 2.1.3.3). Catalysed by ornithine carbamoyltransferase: T256_08025.
- (S)-1-Pyrroline-5-carboxylate => L-Proline. L-Proline + NADP+ <=> (S)-1-Pyrroline-5-carboxylate + NADPH + H+ (R01251, EC 1.5.1.2). Catalysed by pyrroline-5-carboxylate reductase: T256_07555.
- D-Ribose 5-phosphate => 5-Phospho-alpha-D-ribose 1-diphosphate. ATP + D-Ribose 5-phosphate <=> AMP + 5-Phospho-alpha-D-ribose 1-diphosphate (R01049, EC 2.7.6.1). Catalysed by ribose-phosphate pyrophosphokinase: T256_01565, T256_05750.
- L-Histidinol phosphate => L-Histidinol. L-Histidinol phosphate + H2O <=> L-Histidinol + Orthophosphate (R03013, EC 3.1.3.15). Catalysed by histidinol-phosphatase (PHP family): T256_00625.
- Pyruvate => Oxaloacetate. ATP + Pyruvate + HCO3- <=> ADP + Orthophosphate + Oxaloacetate (R00344, EC 6.4.1.1). Catalysed by pyruvate carboxylase: T256_01350.
- L-Aspartate => L-Asparagine. ATP + L-Aspartate + Ammonia <=> AMP + Diphosphate + L-Asparagine (R00483, EC 6.3.1.1). Catalysed by aspartate--ammonia ligase: T256_07255.
- L-Aspartate => L-Asparagine. ATP + L-Aspartate + L-Glutamine + H2O <=> AMP + Diphosphate + L-Asparagine + L-Glutamate (R00578, EC 6.3.5.4). Catalysed by asparagine synthase (glutamine-hydrolysing): T256_03515, T256_05150.
- L-Glutamate => L-Glutamine. ATP + L-Glutamate + Ammonia <=> ADP + Orthophosphate + L-Glutamine (R00253, EC 6.3.1.2). Catalysed by glutamine synthetase: T256_03915.
- Glycine <=> L-Serine. 5,10-Methylenetetrahydrofolate + Glycine + H2O <=> Tetrahydrofolate + L-Serine (R00945, EC 2.1.2.1). Catalysed by glycine hydroxymethyltransferase: glyA (T256_06550).
- L-Serine => Pyruvate. L-Serine <=> Pyruvate + Ammonia (R00220, EC 4.3.1.19). Catalysed by threonine dehydratase: T256_00965.
- (S)-1-Pyrroline-5-carboxylate => L-Proline. L-Proline + NAD+ <=> (S)-1-Pyrroline-5-carboxylate + NADH + H+ (R01248, EC 1.5.1.2). Catalysed by pyrroline-5-carboxylate reductase: T256_07555.

The pathway described above: Biosynthesis of amino acids - Pediococcus pentosaceus SL4
KEGG pathway ppen01230
Class: Pathway map

This map presents a modular architecture of the biosynthesis pathways of twenty amino acids, which may be viewed as consisting of the core part and its extensions. The core part is the KEGG module for conversion of three-carbon compounds from glyceraldehyde-3P to pyruvate, together with the pathways around serine and glycine. This KEGG module is the most conserved one in the KEGG MODULE database and is found in almost all the completely sequenced genomes. The extensions are the pathways containing the reaction modules RM001, RM033, RM032, and RM002 for biosynthesis of branched-chain amino acids (left) and basic amino acids (bottom), and the pathways for biosynthesis of histidine and aromatic amino acids (top right). It is interesting to note that the so-called essential amino acids that cannot be synthesized in human and other organisms generally appear in these extensions. Furthermore, the bottom extension of basic amino acids appears to be most divergent containing multiple pathways for lysine biosynthesis and multiple gene sets for arginine biosynthesis.

## Modules complete in this genome
- Glycolysis, core module involving three-carbon compounds (M00002)
- PRPP biosynthesis, ribose-5P => PRPP (M00005)
- Pentose phosphate pathway, non-oxidative phase, fructose-6P => ribose-5P (M00007)
